A KEGG organism pathway
Organism: Streptomyces sp. Go-475 (Prokaryotes > Bacteria > Actinomycetota > Streptomyces)
Projected from a reference pathway through KEGG orthologs, so not all of it need apply to this organism.
Only part of this genome's gene assignments is listed here.

Genes
- dnaE2 (C1703_09620): DNA polymerase III subunit alpha [K02337; EC 2.7.7.7]
- dnaN1 (C1703_19575): DNA polymerase III subunit beta [K02338; EC 2.7.7.7]
- dnaX2 (C1703_21825): DNA polymerase III subunit delta' [K02341; EC 2.7.7.7]
- dnaQ (C1703_07930): DNA polymerase III subunit epsilon [K02342; EC 2.7.7.7]
- polC (C1703_30945): DNA polymerase III subunit epsilon [K02342; EC 2.7.7.7]
- xseA (C1703_25275): exodeoxyribonuclease VII large subunit [K03601; EC 3.1.11.6]

This pathway is Mismatch repair - Streptomyces sp. Go-475.
KEGG pathway stpg03430
Class: Genetic Information Processing > Replication and repair
